AGORA2 Ruminococcaceae nov ERR1022443: Exchange/demand reaction
Organism: Ruminococcaceae nov ERR1022443
94 reactions and 107 genes.

- ATP + H2O → ADP + H+ + phosphate in the cytosol. Demand for ATP, Cytosolic, no gene assigned. MetaNetX MNXR892.
- → DNA replication in the cytosol. DNA replication, encoded by unknown gene and ERR1022443.contigs.RAST.CDS.1746 and ERR1022443.contigs.RAST.CDS.1230 and (ERR1022443.contigs.RAST.CDS.865 or ERR1022443.contigs.RAST.CDS.1751) and ERR1022443.contigs.RAST.CDS.867 and ERR1022443.contigs.RAST.CDS.1754 and ERR1022443.contigs.RAST.CDS.2111 and ERR1022443.contigs.RAST.CDS.1744 and ERR1022443.contigs.RAST.CDS.1262 and ERR1022443.contigs.RAST.CDS.2758 and ERR1022443.contigs.RAST.CDS.1080 and ERR1022443.contigs.RAST.CDS.2833 and ERR1022443.contigs.RAST.CDS.2240 and unknown gene and ERR1022443.contigs.RAST.CDS.2898 and ERR1022443.contigs.RAST.CDS.1038 and ERR1022443.contigs.RAST.CDS.1039 and (ERR1022443.contigs.RAST.CDS.1059 or ERR1022443.contigs.RAST.CDS.3032) and (ERR1022443.contigs.RAST.CDS.2763 or ERR1022443.contigs.RAST.CDS.2575) and unknown gene and (ERR1022443.contigs.RAST.CDS.2546 or ERR1022443.contigs.RAST.CDS.3260) and ERR1022443.contigs.RAST.CDS.263 and ERR1022443.contigs.RAST.CDS.1085.
- → Protein biosynthesis in the cytosol. Protein biosynthesis, encoded by ERR1022443.contigs.RAST.CDS.536 and ERR1022443.contigs.RAST.CDS.3069 and ERR1022443.contigs.RAST.CDS.1824 and ERR1022443.contigs.RAST.CDS.561 and ERR1022443.contigs.RAST.CDS.366 and ERR1022443.contigs.RAST.CDS.1159 and ERR1022443.contigs.RAST.CDS.1374 and ERR1022443.contigs.RAST.CDS.2772 and ERR1022443.contigs.RAST.CDS.556 and ERR1022443.contigs.RAST.CDS.554 and ERR1022443.contigs.RAST.CDS.1289 and ERR1022443.contigs.RAST.CDS.2852 and ERR1022443.contigs.RAST.CDS.1045 and ERR1022443.contigs.RAST.CDS.558 and ERR1022443.contigs.RAST.CDS.540 and ERR1022443.contigs.RAST.CDS.862 and ERR1022443.contigs.RAST.CDS.2235 and ERR1022443.contigs.RAST.CDS.560 and (ERR1022443.contigs.RAST.CDS.367 or ERR1022443.contigs.RAST.CDS.1776) and ERR1022443.contigs.RAST.CDS.563 and ERR1022443.contigs.RAST.CDS.906 and ERR1022443.contigs.RAST.CDS.551 and ERR1022443.contigs.RAST.CDS.1653 and ERR1022443.contigs.RAST.CDS.2249 and ERR1022443.contigs.RAST.CDS.562 and ERR1022443.contigs.RAST.CDS.2268 and ERR1022443.contigs.RAST.CDS.1264 and ERR1022443.contigs.RAST.CDS.2694 and ERR1022443.contigs.RAST.CDS.564 and ERR1022443.contigs.RAST.CDS.565 and ERR1022443.contigs.RAST.CDS.3064 and unknown gene and ERR1022443.contigs.RAST.CDS.908 and ERR1022443.contigs.RAST.CDS.1041 and ERR1022443.contigs.RAST.CDS.549 and ERR1022443.contigs.RAST.CDS.1084 and ERR1022443.contigs.RAST.CDS.268 and ERR1022443.contigs.RAST.CDS.1578 and unknown gene and ERR1022443.contigs.RAST.CDS.2580 and ERR1022443.contigs.RAST.CDS.800 and ERR1022443.contigs.RAST.CDS.567 and ERR1022443.contigs.RAST.CDS.2695 and ERR1022443.contigs.RAST.CDS.552 and ERR1022443.contigs.RAST.CDS.352 and ERR1022443.contigs.RAST.CDS.566 and ERR1022443.contigs.RAST.CDS.1727 and ERR1022443.contigs.RAST.CDS.2771 and ERR1022443.contigs.RAST.CDS.557 and ERR1022443.contigs.RAST.CDS.815 and ERR1022443.contigs.RAST.CDS.2754 and ERR1022443.contigs.RAST.CDS.553 and ERR1022443.contigs.RAST.CDS.1823 and ERR1022443.contigs.RAST.CDS.550 and ERR1022443.contigs.RAST.CDS.860 and ERR1022443.contigs.RAST.CDS.538 and ERR1022443.contigs.RAST.CDS.559 and ERR1022443.contigs.RAST.CDS.1742 and ERR1022443.contigs.RAST.CDS.1817 and ERR1022443.contigs.RAST.CDS.365 and unknown gene and ERR1022443.contigs.RAST.CDS.2606 and ERR1022443.contigs.RAST.CDS.2716 and ERR1022443.contigs.RAST.CDS.1774 and ERR1022443.contigs.RAST.CDS.555 and ERR1022443.contigs.RAST.CDS.2755 and ERR1022443.contigs.RAST.CDS.548 and ERR1022443.contigs.RAST.CDS.3060 and ERR1022443.contigs.RAST.CDS.541 and ERR1022443.contigs.RAST.CDS.1086 and ERR1022443.contigs.RAST.CDS.586 and ERR1022443.contigs.RAST.CDS.3058 and unknown gene and ERR1022443.contigs.RAST.CDS.3059 and ERR1022443.contigs.RAST.CDS.2248 and ERR1022443.contigs.RAST.CDS.547 and ERR1022443.contigs.RAST.CDS.539.
- → RNA transcription in the cytosol. RNA transcription, encoded by ERR1022443.contigs.RAST.CDS.1740 and ERR1022443.contigs.RAST.CDS.2501 and ERR1022443.contigs.RAST.CDS.806 and unknown genes and ERR1022443.contigs.RAST.CDS.2246 and ERR1022443.contigs.RAST.CDS.2247 and ERR1022443.contigs.RAST.CDS.2241 and unknown gene and ERR1022443.contigs.RAST.CDS.1163 and unknown gene and ERR1022443.contigs.RAST.CDS.2761 and ERR1022443.contigs.RAST.CDS.537.
Boundary reactions, cytosol, leaves the system: 4-Hydroxy-benzyl alcohol; 5-deoxyribose.
Boundary reactions, cytosol, both ways: 4,5-dihydroxy-2,3-pentanedione; Produced biomass; Peptidoglycan polymer (n-1 subunits).
Boundary reactions, extracellular space, both ways: meso-2,6-Diaminoheptanedioate; Acetaldehyde; L-alanine; L-alanyl-L-aspartate; L-alanyl-L-glutamine; L-alanyl-L-glutamate; L-alanylglycine; L-alanyl-L-histidine; L-alanyl-L-leucine; L-alanyl-L-threonine; L-arabinose; Arabinotriose; L-arginine; L-aspartate; Biotin; calcium(2+); Cadmium; L-cysteinylglycine; Citrate; Chloride; Carbon dioxide; Co2+; Cu2+; laurate; Dextrin; Ethanol; Fe2+; Fe3+; Folate; Formate; D-glucose; Glycyl-L-asparagine; Glycyl-L-aspartate; Glycerol 3-phosphate; Gly-Cys; Glycyl-L-glutamine; Glycyl-L-glutamate; Glycylleucine; Glycyl-L-methionine; Glycylphenylalanine; Glycylproline; Glycyl-L-tyrosine; Oxidized glutathione; proton; Water; Hg2+; L-histidine; Hypoxanthine; L-isoleucine; potassium; Lactose; L-leucine; Maltose; Maltohexaose; maltotriose; L-methionine; L-methionyl-L-alanine; magnesium; Mn2+; Menaquinone 7; Sodium; Ammonium; O2; octadecanoate (n-C18:0); Lead; L-phenylalanine; Protoheme; hydrogenphosphate; (R)-Pantothenate; Diphosphate; L-proline; Putrescine; Riboflavin; L-serine; Siroheme; sulfate; Spermidine; Succinate; Thiamin; Thymidine; tetradecanoate (n-C14:0); L-tyrosine; uracil; L-valine; Zinc.

Genes: ERR1022443.contigs.RAST.CDS.1746, ERR1022443.contigs.RAST.CDS.1230, ERR1022443.contigs.RAST.CDS.865, ERR1022443.contigs.RAST.CDS.1751, ERR1022443.contigs.RAST.CDS.867, ERR1022443.contigs.RAST.CDS.1754, ERR1022443.contigs.RAST.CDS.2111, ERR1022443.contigs.RAST.CDS.1744, ERR1022443.contigs.RAST.CDS.1262, ERR1022443.contigs.RAST.CDS.2758, ERR1022443.contigs.RAST.CDS.1080, ERR1022443.contigs.RAST.CDS.2833, ERR1022443.contigs.RAST.CDS.2240, ERR1022443.contigs.RAST.CDS.2898, ERR1022443.contigs.RAST.CDS.1038, ERR1022443.contigs.RAST.CDS.1039, ERR1022443.contigs.RAST.CDS.1059, ERR1022443.contigs.RAST.CDS.3032, ERR1022443.contigs.RAST.CDS.2763, ERR1022443.contigs.RAST.CDS.2575, ERR1022443.contigs.RAST.CDS.2546, ERR1022443.contigs.RAST.CDS.3260, ERR1022443.contigs.RAST.CDS.263, ERR1022443.contigs.RAST.CDS.1085, ERR1022443.contigs.RAST.CDS.536, ERR1022443.contigs.RAST.CDS.3069, ERR1022443.contigs.RAST.CDS.1824, ERR1022443.contigs.RAST.CDS.561, ERR1022443.contigs.RAST.CDS.366, ERR1022443.contigs.RAST.CDS.1159, ERR1022443.contigs.RAST.CDS.1374, ERR1022443.contigs.RAST.CDS.2772, ERR1022443.contigs.RAST.CDS.556, ERR1022443.contigs.RAST.CDS.554, ERR1022443.contigs.RAST.CDS.1289, ERR1022443.contigs.RAST.CDS.2852, ERR1022443.contigs.RAST.CDS.1045, ERR1022443.contigs.RAST.CDS.558, ERR1022443.contigs.RAST.CDS.540, ERR1022443.contigs.RAST.CDS.862, ERR1022443.contigs.RAST.CDS.2235, ERR1022443.contigs.RAST.CDS.560, ERR1022443.contigs.RAST.CDS.367, ERR1022443.contigs.RAST.CDS.1776, ERR1022443.contigs.RAST.CDS.563, ERR1022443.contigs.RAST.CDS.906, ERR1022443.contigs.RAST.CDS.551, ERR1022443.contigs.RAST.CDS.1653, ERR1022443.contigs.RAST.CDS.2249, ERR1022443.contigs.RAST.CDS.562, ERR1022443.contigs.RAST.CDS.2268, ERR1022443.contigs.RAST.CDS.1264, ERR1022443.contigs.RAST.CDS.2694, ERR1022443.contigs.RAST.CDS.564, ERR1022443.contigs.RAST.CDS.565, ERR1022443.contigs.RAST.CDS.3064, ERR1022443.contigs.RAST.CDS.908, ERR1022443.contigs.RAST.CDS.1041, ERR1022443.contigs.RAST.CDS.549, ERR1022443.contigs.RAST.CDS.1084, ERR1022443.contigs.RAST.CDS.268, ERR1022443.contigs.RAST.CDS.1578, ERR1022443.contigs.RAST.CDS.2580, ERR1022443.contigs.RAST.CDS.800, ERR1022443.contigs.RAST.CDS.567, ERR1022443.contigs.RAST.CDS.2695, ERR1022443.contigs.RAST.CDS.552, ERR1022443.contigs.RAST.CDS.352, ERR1022443.contigs.RAST.CDS.566, ERR1022443.contigs.RAST.CDS.1727, ERR1022443.contigs.RAST.CDS.2771, ERR1022443.contigs.RAST.CDS.557, ERR1022443.contigs.RAST.CDS.815, ERR1022443.contigs.RAST.CDS.2754, ERR1022443.contigs.RAST.CDS.553, ERR1022443.contigs.RAST.CDS.1823, ERR1022443.contigs.RAST.CDS.550, ERR1022443.contigs.RAST.CDS.860, ERR1022443.contigs.RAST.CDS.538, ERR1022443.contigs.RAST.CDS.559, ERR1022443.contigs.RAST.CDS.1742, ERR1022443.contigs.RAST.CDS.1817, ERR1022443.contigs.RAST.CDS.365, ERR1022443.contigs.RAST.CDS.2606, ERR1022443.contigs.RAST.CDS.2716, ERR1022443.contigs.RAST.CDS.1774, ERR1022443.contigs.RAST.CDS.555, ERR1022443.contigs.RAST.CDS.2755, ERR1022443.contigs.RAST.CDS.548, ERR1022443.contigs.RAST.CDS.3060, ERR1022443.contigs.RAST.CDS.541, ERR1022443.contigs.RAST.CDS.1086, ERR1022443.contigs.RAST.CDS.586, ERR1022443.contigs.RAST.CDS.3058, ERR1022443.contigs.RAST.CDS.3059, ERR1022443.contigs.RAST.CDS.2248, ERR1022443.contigs.RAST.CDS.547, ERR1022443.contigs.RAST.CDS.539, ERR1022443.contigs.RAST.CDS.1740, ERR1022443.contigs.RAST.CDS.2501, ERR1022443.contigs.RAST.CDS.806, ERR1022443.contigs.RAST.CDS.2246, ERR1022443.contigs.RAST.CDS.2247, ERR1022443.contigs.RAST.CDS.2241, ERR1022443.contigs.RAST.CDS.1163, ERR1022443.contigs.RAST.CDS.2761, ERR1022443.contigs.RAST.CDS.537